Arginine and proline metabolism in Haemophilus influenzae
Subsystem of 727.972 (emmamglass/Bacterial_Pathogens_GENRE_Database), a genome-scale metabolic model of Haemophilus influenzae. It holds 13 reactions and 14 genes.
The model file names no subsystems; reactions are grouped by the subsystem or pathway that their identifiers have in BiGG, VMH, KEGG or MetaCyc, so a group may be only a fragment of its pathway.
The model names genes by KEGG entries, such as hit:NTHI0426. These are probably homologs, not this organism's own genes.

1. 1-pyrroline-5-carboxylate reductase (rxn38909_c), EC 1.5.1.2
   L-Proline + NADP ⇌ 1-Pyrroline-5-carboxylate + NADPH + 2 H+  (cytosol)
   Genes: hit:NTHI0426 or aka:TKWG_11425 or aan:D7S_01994

2. 1-pyrroline-5-carboxylate reductase (rxn38910_c), EC 1.5.1.2
   NAD + L-Proline ⇌ NADH + 2 H+ + 1-Pyrroline-5-carboxylate  (cytosol)
   Genes: hit:NTHI0426 or aka:TKWG_11425 or aan:D7S_01994

3. HPROa (rxn30397_c), EC 1.5.1.2
   trans-4-Hydroxy-L-proline + NAD ⇌ 3-Hydroxy-L-1-pyrroline-5-carboxylate + NADH + 2 H+  (cytosol)
   Genes: hit:NTHI0426 or aka:TKWG_11425 or aan:D7S_01994

4. L-hydroxyproline dehydrogenase (NADP) (rxn30398_c), EC 1.5.1.2
   NADP + trans-4-Hydroxy-L-proline ⇌ NADPH + 2 H+ + 3-Hydroxy-L-1-pyrroline-5-carboxylate  (cytosol)
   Genes: hit:NTHI0426 or aka:TKWG_11425 or aan:D7S_01994

5. Urea-1-carboxylate amidohydrolase (rxn00002_c), EC 3.5.1.54
   Allophanate + H2O + 3 H+ → 2 CO2 + 2 NH3  (cytosol)
   Genes: rle:pRL100433 or acb:A1S_1269 or ndp:E2C04_14660

6. Acetyl-Coa:Putrescine N-Acetyltransferase (rxn00855_c), EC 2.3.1.57
   Putrescine + Acetyl-CoA → N-Acetylputrescine + CoA + H+  (cytosol)
   Genes: ock:EXM22_13770

7. rxn05124 (rxn05124_c), EC 1.4.3.-, 1.4.3.M3
   gamma-L-Glutamylputrescine + H2O + O2 → gamma-glutamyl-gamma-butyraldehyde + NH3 + H2O2  (cytosol)
   Genes: hiu:HIB_06250

8. 4-Guanidinobutanamide amidohydrolase (rxn38142_c), EC 3.5.1.4
   4-Guanidinobutanamide + H2O → 4-Guanidinobutanoate + NH3  (cytosol)
   Genes: lagg:B0E33_10030

9. L-erythro-4-Hydroxyglutamate:2-oxoglutarate aminotransferase (rxn32253_c), EC 2.6.1.1, 2.6.1.23
   (2S,4R)-2-amino-4-hydroxypentanedioate + 2-Oxoglutarate ⇌ (2R)-2-hydroxy-4-oxopentanedioate + L-Glutamate  (cytosol)
   Genes: hiu:HIB_17970

10. ATP-L-glutamate 5-phosphotransferase (rxn38123_c), EC 2.7.2.11
   ATP + L-Glutamate ⇌ L-Glutamyl 5-phosphate + ADP  (cytosol)
   Genes: hip:CGSHiEE_07510

11. Glutamate-5-Semialdehyde Dehydrogenase, Glyoxysome (rxn34567_c), EC 1.2.1.41
   NADPH + H+ + L-Glutamyl 5-phosphate → L-Glutamate5-semialdehyde + NADP + Phosphate  (cytosol)
   Genes: hil:HICON_14730

12. Creatinine iminohydrolase (rxn02090_c), EC 3.5.4.1, 3.5.4.21
   Creatinine + H2O + H+ ⇌ N-Methylhydantoin + NH3  (cytosol)
   Genes: sutk:FG381_03895

13. Carbamoyl-phosphate:L-ornithine carbamoyltransferase (rxn28051_c), EC 2.1.3.3
   Ornithine + Carbamoylphosphate → Phosphate + H+ + Citrulline  (cytosol)
   Genes: hin:HI0596

Genes: hit:NTHI0426, aka:TKWG_11425, aan:D7S_01994, hip:CGSHiEE_07510, rle:pRL100433, acb:A1S_1269, ndp:E2C04_14660, ock:EXM22_13770, hiu:HIB_06250, lagg:B0E33_10030, hiu:HIB_17970, sutk:FG381_03895, hin:HI0596, hil:HICON_14730